Transport, Inner Membrane in Pseudomonas alcaligenes NEB 585
Subsystem of EMBL GEMs Pseudomonas alcaligenes NEB 585, a genome-scale metabolic model of Pseudomonas alcaligenes NEB 585. It holds 144 reactions and 110 genes.
The model file names no subsystems; reactions are grouped by the subsystem or pathway that their identifiers have in BiGG, VMH, KEGG or MetaCyc, so a group may be only a fragment of its pathway.

- 1,2-Diacyl-sn-glycerol (dihexadec-9-enoyl, n-C16:1) [periplasm] => 1,2-Diacyl-sn-glycerol (dihexadec-9-enoyl, n-C16:1) [cytosol]. 1,2 diacylglycerol transport via flipping (periplasm to cytoplasm, n-C16:1), no gene assigned.
- 1,2-Diacyl-sn-glycerol (dioctadec-11-enoyl, n-C18:1) [periplasm] => 1,2-Diacyl-sn-glycerol (dioctadec-11-enoyl, n-C18:1) [cytosol]. 1,2 diacylglycerol transport via flipping (periplasm to cytoplasm, n-C18:1), no gene assigned.
- 2-Acyl-sn-glycero-3-phosphoethanolamine (n-C14:0) [periplasm] => 2-Acyl-sn-glycero-3-phosphoethanolamine (n-C14:0) [cytosol]. 2-Acyl-sn-glycero-3-phosphoethanolamine (n-C14:0) transporter via facilitated diffusion (periplasm), no gene assigned.
- 2-Acyl-sn-glycero-3-phosphoethanolamine (n-C14:1) [periplasm] => 2-Acyl-sn-glycero-3-phosphoethanolamine (n-C14:1) [cytosol]. 2-Acyl-sn-glycero-3-phosphoethanolamine (n-C14:1) transporter via facilitated diffusion (periplasm), no gene assigned.
- 2-Acyl-sn-glycero-3-phosphoethanolamine (n-C16:0) [periplasm] => 2-Acyl-sn-glycero-3-phosphoethanolamine (n-C16:0) [cytosol]. 2-Acyl-sn-glycero-3-phosphoethanolamine (n-C16:0) transporter via facilitated diffusion (periplasm), no gene assigned.
- 2-Acyl-sn-glycero-3-phosphoethanolamine (n-C18:0) [periplasm] => 2-Acyl-sn-glycero-3-phosphoethanolamine (n-C18:0) [cytosol]. 2-Acyl-sn-glycero-3-phosphoethanolamine (n-C18:0) transporter via facilitated diffusion (periplasm), no gene assigned.
- 2-Acyl-sn-glycero-3-phosphoglycerol (n-C14:0) [periplasm] => 2-Acyl-sn-glycero-3-phosphoglycerol (n-C14:0) [cytosol]. 2-Acyl-sn-glycero-3-phosphoglycerol (n-C14:0) transporter via facilitated diffusion (periplasm), no gene assigned.
- 2-Acyl-sn-glycero-3-phosphoglycerol (n-C14:1) [periplasm] => 2-Acyl-sn-glycero-3-phosphoglycerol (n-C14:1) [cytosol]. 2-Acyl-sn-glycero-3-phosphoglycerol (n-C14:1) transporter via facilitated diffusion (periplasm), no gene assigned.
- H+ [periplasm] + 3,4-Dihydroxybenzoate [periplasm] <=> H+ [cytosol] + 3,4-Dihydroxybenzoate [cytosol]. 3,4DHBZ1t LPAREN pp RPAREN, no gene assigned.
- H+ [periplasm] + 4-Hydroxybenzaldehyde [periplasm] => H+ [cytosol] + 4-Hydroxybenzaldehyde [cytosol]. 4-hydroxybenzoaldehyde transport in via proton symport  (periplasm), no gene assigned.
- H+ [periplasm] + 4-Hydroxyphenylacetate [periplasm] => H+ [cytosol] + 4-Hydroxyphenylacetate [cytosol]. 4 hydroxyphenylacetate transport in via proton symport periplasm, encoded by WP_061902951.1 or WP_061904946.1.
- H+ [periplasm] + 4-Hydroxy-L-threonine [periplasm] <=> 4-Hydroxy-L-threonine [cytosol] + H+ [cytosol]. 4-hydroxy-L-threonine transport, no gene assigned.
- Cis-Aconitate [periplasm] => Cis-Aconitate [cytosol]. Cisaconitate transport periplasm, no gene assigned.
- Acetate [periplasm] + H+ [periplasm] <=> Acetate [cytosol] + H+ [cytosol]. Acetate reversible transport via proton symport (periplasm), encoded by WP_021702907.1.
- Acetate [periplasm] + Sodium [periplasm] <=> Acetate [cytosol] + Sodium [cytosol]. Na+/Acetate symport (periplasm), encoded by WP_061904934.1.
- Adenine [periplasm] + H+ [periplasm] <=> Adenine [cytosol] + H+ [cytosol]. Adenine transport via proton symport (reversible) (periplasm), encoded by WP_021701077.1.
- Adenosine [periplasm] + H+ [periplasm] <=> Adenosine [cytosol] + H+ [cytosol]. Adenosine transport in via proton symport (periplasm), no gene assigned.
- ATP [cytosol] + H2O [cytosol] + D-Alanyl-D-alanine [periplasm] => ADP [cytosol] + D-Alanyl-D-alanine [cytosol] + H+ [cytosol] + Phosphate [cytosol]. D-alanyl-D-alanine (DalaDala) transport via ABC system (periplasm), encoded by WP_021701272.1 and WP_061903369.1 and WP_061903370.1 and WP_061903371.1 and WP_061903372.1.
- ATP [cytosol] + H2O [cytosol] + L-Aspartate [periplasm] => ADP [cytosol] + L-Aspartate [cytosol] + H+ [cytosol] + Phosphate [cytosol]. L-aspartate transport via ABC system (periplasm) (EC 3.6.3.21), encoded by (WP_021700287.1 and WP_021700288.1 and WP_021700290.1 and WP_061905187.1) or (WP_021702120.1 and WP_061902728.1 and WP_061902729.1 and WP_061902730.1).
- L-Aspartate [periplasm] + 2 H+ [periplasm] => L-Aspartate [cytosol] + 2 H+ [cytosol]. Aspartate transport via proton symport (2 H) (periplasm), encoded by WP_021702907.1.
- H+ [periplasm] + Benzaldehyde [periplasm] => H+ [cytosol] + Benzaldehyde [cytosol]. Benzaldehyde transport in via proton symport (periplasm), no gene assigned.
- H+ [periplasm] + Benzoate [periplasm] => H+ [cytosol] + Benzoate [cytosol]. Benzoate transport in via proton symport (periplasm), encoded by WP_021702907.1 or WP_061903348.1.
- ATP [cytosol] + H2O [cytosol] + Calcium [periplasm] => ADP [cytosol] + Calcium [cytosol] + H+ [cytosol] + Phosphate [cytosol]. Calcium transport via ABC system (periplasm) (EC 3.6.3.8), encoded by WP_061904493.1.
- ATP [cytosol] + H2O [cytosol] + Cys-Gly [periplasm] => ADP [cytosol] + Cys-Gly [cytosol] + H+ [cytosol] + Phosphate [cytosol]. L-Cysteinylglycine (Cys-Gly) transport via ABC system (periplasm), encoded by WP_021701272.1 and WP_061903369.1 and WP_061903370.1 and WP_061903371.1 and WP_061903372.1.
- Choline [periplasm] + H+ [periplasm] => Choline [cytosol] + H+ [cytosol]. Choline transport via proton symport (periplasm), encoded by WP_061902672.1.
- Citrate [periplasm] + H+ [periplasm] => Citrate [cytosol] + H+ [cytosol]. CITt kt, encoded by WP_061902918.1.
- CO2 [periplasm] <=> CO2 [cytosol]. CO2 transporter via diffusion (periplasm), spontaneous (no gene).
- L-Carnitine [periplasm] + H+ [periplasm] <=> L-Carnitine [cytosol] + H+ [cytosol]. L-carnitine outward transport (H+ antiport), encoded by WP_061902715.1.
- ATP [cytosol] + H2O [cytosol] + Crotonobetaine [periplasm] => ADP [cytosol] + Crotonobetaine [cytosol] + H+ [cytosol] + Phosphate [cytosol]. Crotonobetaine transport via ABC system (periplasm), no gene assigned.
- Crotonobetaine [periplasm] + H+ [periplasm] <=> Crotonobetaine [cytosol] + H+ [cytosol]. Cronobetaine outward transport (H+ antiport), encoded by WP_061902715.1.
- L-Cysteine [cytosol] => L-Cysteine [periplasm]. L-cysteine export via facilitated transport, encoded by WP_061903535.1 or WP_061904491.1.
- D-Alanine [periplasm] + H+ [periplasm] => D-Alanine [cytosol] + H+ [cytosol]. D-alanine transport in via proton symport (periplasm), no gene assigned.
- ATP [cytosol] + H2O [cytosol] + Ethanesulfonate [periplasm] => ADP [cytosol] + Ethanesulfonate [cytosol] + H+ [cytosol] + Phosphate [cytosol]. Ethanesulfonate transport via ABC system (periplasm), encoded by (WP_061902969.1 and WP_061903709.1 and WP_061903711.1) or (WP_061902970.1 and WP_061902979.1 and WP_061903711.1) or (WP_061902977.1 and WP_061902979.1 and WP_061902980.1).
- Ethanol [periplasm] <=> Ethanol [cytosol]. Ethanol reversible transport via diffusion (periplasm), spontaneous (no gene).
- ATP [cytosol] + CoA [cytosol] + H+ [periplasm] + Isobutyrate [periplasm] => AMP [cytosol] + H+ [cytosol] + Diphosphate [cytosol] + Isobutyryl-CoA [cytosol]. Fatty-acid--CoA ligase (isobutanoate transport via vectoral Co-A coupling), no gene assigned.
- GTP [cytosol] + H2O [cytosol] + Fe2+ [periplasm] => Fe2+ [cytosol] + GDP [cytosol] + H+ [cytosol] + Phosphate [cytosol]. Iron (II) transport via ABC system (GTP) (periplasm), encoded by WP_061903460.1.
- GTP [cytosol] + H2O [cytosol] + Fe3+ [periplasm] => Fe3+ [cytosol] + GDP [cytosol] + H+ [cytosol] + Phosphate [cytosol]. Iron (III) transport via ABC system (GTP) (periplasm), encoded by WP_061903460.1.
- ATP [cytosol] + Enterochelin [cytosol] + H2O [cytosol] => ADP [cytosol] + H+ [cytosol] + Phosphate [cytosol] + Enterochelin [periplasm]. Enterochelin transport2 via ABC system periplasm, encoded by WP_061902547.1.
- Enterochelin [cytosol] + H+ [periplasm] => H+ [cytosol] + Enterochelin [periplasm]. Enterochelin transport (secretion), encoded by WP_061904060.1 or WP_082806452.1.
- Formamide [cytosol] <=> Formamide [periplasm]. Formamide transport, no gene assigned.
- Formate [cytosol] => Formate [periplasm]. Formate transport via diffusion (cytoplasm to periplasm), no gene assigned.
- Fumarate [periplasm] + 2 H+ [periplasm] => Fumarate [cytosol] + 2 H+ [cytosol]. Fumarate transport via proton symport (2 H) (periplasm), encoded by WP_021702907.1.
- D-Gluconate [periplasm] + H+ [periplasm] <=> D-Gluconate [cytosol] + H+ [cytosol]. D-gluconate transport via proton symport, reversible (periplasm), encoded by WP_061903919.1.
- D-Glucuronate [periplasm] + H+ [periplasm] <=> D-Glucuronate [cytosol] + H+ [cytosol]. D-glucuronate transport via proton symport, reversible (periplasm), no gene assigned.
- ATP [cytosol] + H2O [cytosol] + L-Glutamate [periplasm] => ADP [cytosol] + L-Glutamate [cytosol] + H+ [cytosol] + Phosphate [cytosol]. L-glutamate transport via ABC system (periplasm) (EC 3.6.3.21), encoded by (WP_021700287.1 and WP_021700288.1 and WP_021700290.1 and WP_061905187.1) or (WP_021702120.1 and WP_061902728.1 and WP_061902729.1 and WP_061902730.1).
- L-Glutamate [periplasm] + H+ [periplasm] <=> L-Glutamate [cytosol] + H+ [cytosol]. L-glutamate transport via proton symport, reversible (periplasm), encoded by WP_061903309.1 and WP_061903310.1 and WP_061903577.1.
- L-Glutamate [periplasm] + Sodium [periplasm] => L-Glutamate [cytosol] + Sodium [cytosol]. Na+/glutamate symport (periplasm), encoded by WP_061903544.1.
- Glycolate [periplasm] + H+ [periplasm] <=> Glycolate [cytosol] + H+ [cytosol]. Glycolate transport via proton symport, reversible (periplasm), encoded by WP_061904891.1 or WP_061905295.1.
- Glycolate [periplasm] + Sodium [periplasm] => Glycolate [cytosol] + Sodium [cytosol]. Glycolate transport via sodium symport (periplasm), encoded by WP_061904934.1.
- Glycerol [cytosol] <=> Glycerol [periplasm]. Glycerol transport via channel (periplasm), spontaneous (no gene).
- ATP [cytosol] + Reduced glutathione [cytosol] + H2O [cytosol] => ADP [cytosol] + H+ [cytosol] + Phosphate [cytosol] + Reduced glutathione [periplasm]. Glutathione export via ABC system (cytoplasm to periplasm), encoded by WP_061904790.1.
- H2O [periplasm] <=> H2O [cytosol]. H2O transport via diffusion (periplasm), spontaneous (no gene).
- H+ [periplasm] + Hexanoate (n-C6:0) [periplasm] <=> H+ [cytosol] + Hexanoate (n-C6:0) [cytosol]. Hexanoate transport via proton symport, reversible (periplasm), no gene assigned.
- ATP [cytosol] + H2O [cytosol] + L-Histidine [periplasm] => ADP [cytosol] + H+ [cytosol] + L-Histidine [cytosol] + Phosphate [cytosol]. L-histidine transport via ABC system (periplasm) (EC 3.6.3.21), encoded by WP_021700287.1 and WP_021700288.1 and WP_021700290.1 and WP_061905187.1.
- H+ [periplasm] + Isocitrate [periplasm] <=> H+ [cytosol] + Isocitrate [cytosol]. ICITt kt, encoded by WP_061902918.1.
- ATP [cytosol] + H2O [cytosol] + L-Isoleucine [periplasm] => ADP [cytosol] + H+ [cytosol] + L-Isoleucine [cytosol] + Phosphate [cytosol]. L-isoleucine transport via ABC system (periplasm), encoded by (WP_021700287.1 and WP_021700288.1 and WP_021700290.1 and WP_061905187.1) or (WP_021701723.1 and WP_021701724.1 and WP_021701726.1 and WP_061903941.1 and WP_061903942.1).
- H+ [periplasm] + L-Isoleucine [periplasm] <=> H+ [cytosol] + L-Isoleucine [cytosol]. L-isoleucine reversible transport via proton symport (periplasm), encoded by WP_061904350.1.
- H+ [periplasm] + Inosine [periplasm] <=> H+ [cytosol] + Inosine [cytosol]. Inosine transport in via proton symport (periplasm), no gene assigned.
- ATP [cytosol] + H2O [cytosol] + Isethionic acid [periplasm] => ADP [cytosol] + H+ [cytosol] + Isethionic acid [cytosol] + Phosphate [cytosol]. Isethionate transport via ABC system (periplasm), encoded by (WP_061902969.1 and WP_061903709.1 and WP_061903711.1) or (WP_061902970.1 and WP_061902979.1 and WP_061903711.1) or (WP_061902977.1 and WP_061902979.1 and WP_061902980.1) or (WP_061903709.1 and WP_061903710.1 and WP_061903712.1).
- ATP [cytosol] + H2O [cytosol] + KDO(2)-lipid IV(A) [cytosol] => ADP [cytosol] + H+ [cytosol] + Phosphate [cytosol] + KDO(2)-lipid IV(A) [periplasm]. KDO(2)-lipid IV A transport via ABC system (periplasm), encoded by WP_043217183.1 or WP_061904345.1.
- ATP [cytosol] + H2O [cytosol] + L-Leucine [periplasm] => ADP [cytosol] + H+ [cytosol] + L-Leucine [cytosol] + Phosphate [cytosol]. L-leucine transport via ABC system (periplasm), encoded by (WP_021700287.1 and WP_021700288.1 and WP_021700290.1 and WP_061905187.1) or (WP_021701723.1 and WP_021701724.1 and WP_021701726.1 and WP_061903941.1 and WP_061903942.1).
- H+ [periplasm] + L-Leucine [periplasm] <=> H+ [cytosol] + L-Leucine [cytosol]. L-leucine reversible transport via proton symport (periplasm), encoded by WP_061904350.1.
- 2 H+ [periplasm] + L-Malate [periplasm] => 2 H+ [cytosol] + L-Malate [cytosol]. Malate transport via proton symport (2 H) (periplasm), encoded by WP_021702907.1.
- Methanol [periplasm] <=> Methanol [cytosol]. Methanol reversible transport via diffusion (periplasm), spontaneous (no gene).
- ATP [cytosol] + H2O [cytosol] + L-Methionine [periplasm] => ADP [cytosol] + H+ [cytosol] + L-Methionine [cytosol] + Phosphate [cytosol]. L-methionine transport via ABC system (periplasm), encoded by (WP_061902886.1 and WP_061905610.1) or (WP_061902885.1 and WP_061902886.1 and WP_061905610.1) or (WP_021700287.1 and WP_021700288.1 and WP_021700290.1 and WP_061905187.1).
- ATP [cytosol] + H2O [cytosol] + Methanesulfonate [periplasm] => ADP [cytosol] + H+ [cytosol] + Methanesulfonate [cytosol] + Phosphate [cytosol]. Methanesulfonate transport via ABC system (periplasm), encoded by (WP_061902969.1 and WP_061903709.1 and WP_061903711.1) or (WP_061902970.1 and WP_061902979.1 and WP_061903711.1) or (WP_061902977.1 and WP_061902979.1 and WP_061902980.1).
- Potassium [cytosol] + Ammonium [periplasm] => Ammonium [cytosol] + Potassium [periplasm]. Ammonium transport out via K+ antiport (periplasm), encoded by WP_061904227.1.
- ATP [cytosol] + H2O [cytosol] + Nitrate [periplasm] => ADP [cytosol] + H+ [cytosol] + Nitrate [cytosol] + Phosphate [cytosol]. Nitrate transport via ABC system (periplasm) (EC 3.6.3.26), encoded by WP_021699658.1 and WP_061904030.1.
- 2 H+ [periplasm] + Oxaloacetate [periplasm] => 2 H+ [cytosol] + Oxaloacetate [cytosol]. Oxaloacetate transport via proton symport 2 H  periplasm, encoded by WP_061904347.1.
- ATP [cytosol] + H2O [cytosol] + 1,2-didodecanoyl-sn-glycerol 3-phosphate [cytosol] => ADP [cytosol] + H+ [cytosol] + Phosphate [cytosol] + 1,2-didodecanoyl-sn-glycerol 3-phosphate [periplasm]. Phosphatidate transport via ABC system (n-C12:0, periplasm), encoded by WP_043217183.1 or WP_061904345.1.
- ATP [cytosol] + H2O [cytosol] + 1,2-ditetradecanoyl-sn-glycerol 3-phosphate [cytosol] => ADP [cytosol] + H+ [cytosol] + Phosphate [cytosol] + 1,2-ditetradecanoyl-sn-glycerol 3-phosphate [periplasm]. Phosphatidate transport via ABC system (n-C14:0, periplasm), encoded by WP_043217183.1 or WP_061904345.1.
- ATP [cytosol] + H2O [cytosol] + 1,2-ditetradec-7-enoyl-sn-glycerol 3-phosphate [cytosol] => ADP [cytosol] + H+ [cytosol] + Phosphate [cytosol] + 1,2-ditetradec-7-enoyl-sn-glycerol 3-phosphate [periplasm]. Phosphatidate transport via ABC system (n-C14:1, periplasm), encoded by WP_043217183.1 or WP_061904345.1.
- ATP [cytosol] + H2O [cytosol] + 1,2-dihexadecanoyl-sn-glycerol 3-phosphate [cytosol] => ADP [cytosol] + H+ [cytosol] + Phosphate [cytosol] + 1,2-dihexadecanoyl-sn-glycerol 3-phosphate [periplasm]. Phosphatidate transport via ABC system (n-C16:0, periplasm), encoded by WP_043217183.1 or WP_061904345.1.
- ATP [cytosol] + H2O [cytosol] + 1,2-dihexadec-9-enoyl-sn-glycerol 3-phosphate [cytosol] => ADP [cytosol] + H+ [cytosol] + Phosphate [cytosol] + 1,2-dihexadec-9-enoyl-sn-glycerol 3-phosphate [periplasm]. Phosphatidate transport via ABC system (n-C16:1, periplasm), encoded by WP_043217183.1 or WP_061904345.1.
- ATP [cytosol] + H2O [cytosol] + 1,2-dioctadecanoyl-sn-glycerol 3-phosphate [cytosol] => ADP [cytosol] + H+ [cytosol] + Phosphate [cytosol] + 1,2-dioctadecanoyl-sn-glycerol 3-phosphate [periplasm]. Phosphatidate transport via ABC system (n-C18:0, periplasm), encoded by WP_043217183.1 or WP_061904345.1.
- ATP [cytosol] + H2O [cytosol] + 1,2-dioctadec-11-enoyl-sn-glycerol 3-phosphate [cytosol] => ADP [cytosol] + H+ [cytosol] + Phosphate [cytosol] + 1,2-dioctadec-11-enoyl-sn-glycerol 3-phosphate [periplasm]. Phosphatidate transport via ABC system (n-C18:1, periplasm), encoded by WP_043217183.1 or WP_061904345.1.
- Sodium [periplasm] + Phenylacetic acid [periplasm] <=> Sodium [cytosol] + Phenylacetic acid [cytosol]. Phenylacetic acid transport via sodium symport MSF, encoded by WP_043216779.1.
- ATP [cytosol] + H2O [cytosol] + Phosphatidylethanolamine (didodecanoyl, n-C12:0) [cytosol] => ADP [cytosol] + H+ [cytosol] + Phosphate [cytosol] + Phosphatidylethanolamine (didodecanoyl, n-C12:0) [periplasm]. Phosphatidylethanolamine transport via ABC system (n-C12:0, periplasm), encoded by WP_043217183.1 or WP_061903274.1 or WP_061904345.1.
- ATP [cytosol] + H2O [cytosol] + Phosphatidylethanolamine (ditetradecanoyl, n-C14:0) [cytosol] => ADP [cytosol] + H+ [cytosol] + Phosphate [cytosol] + Phosphatidylethanolamine (ditetradecanoyl, n-C14:0) [periplasm]. Phosphatidylethanolamine transport via ABC system (n-C14:0, periplasm), encoded by WP_043217183.1 or WP_061904345.1.
- ATP [cytosol] + H2O [cytosol] + Phosphatidylethanolamine (ditetradec-7-enoyl, n-C14:1) [cytosol] => ADP [cytosol] + H+ [cytosol] + Phosphate [cytosol] + Phosphatidylethanolamine (ditetradec-7-enoyl, n-C14:1) [periplasm]. Phosphatidylethanolamine transport via ABC system (n-C14:1, periplasm), encoded by WP_043217183.1 or WP_061904345.1.
- ATP [cytosol] + H2O [cytosol] + Phosphatidylethanolamine (dihexadecanoyl, n-C16:0) [cytosol] => ADP [cytosol] + H+ [cytosol] + Phosphate [cytosol] + Phosphatidylethanolamine (dihexadecanoyl, n-C16:0) [periplasm]. Phosphatidylethanolamine transport via ABC system (n-C16:0, periplasm), encoded by WP_043217183.1 or WP_061903274.1 or WP_061904345.1.
- ATP [cytosol] + H2O [cytosol] + Phosphatidylethanolamine (dihexadec-9enoyl, n-C16:1) [cytosol] => ADP [cytosol] + H+ [cytosol] + Phosphate [cytosol] + Phosphatidylethanolamine (dihexadec-9enoyl, n-C16:1) [periplasm]. Phosphatidylethanolamine transport via ABC system (n-C16:1, periplasm), encoded by WP_043217183.1 or WP_061903274.1 or WP_061904345.1.
- ATP [cytosol] + H2O [cytosol] + Phosphatidylethanolamine (dioctadecanoyl, n-C18:0) [cytosol] => ADP [cytosol] + H+ [cytosol] + Phosphate [cytosol] + Phosphatidylethanolamine (dioctadecanoyl, n-C18:0) [periplasm]. Phosphatidylethanolamine transport via ABC system (n-C18:0, periplasm), encoded by WP_043217183.1 or WP_061903274.1 or WP_061904345.1.
- ATP [cytosol] + H2O [cytosol] + Phosphatidylethanolamine (dioctadec-11-enoyl, n-C18:1) [cytosol] => ADP [cytosol] + H+ [cytosol] + Phosphate [cytosol] + Phosphatidylethanolamine (dioctadec-11-enoyl, n-C18:1) [periplasm]. Phosphatidylethanolamine transport via ABC system (n-C18:1, periplasm), encoded by WP_043217183.1 or WP_061903274.1 or WP_061904345.1.
- ATP [cytosol] + H2O [cytosol] + Phosphatidylglycerol (didodecanoyl, n-C12:0) [cytosol] => ADP [cytosol] + H+ [cytosol] + Phosphate [cytosol] + Phosphatidylglycerol (didodecanoyl, n-C12:0) [periplasm]. Phosphatidylglycerol transport via ABC system (n-C12:0, periplasm), encoded by WP_043217183.1 or WP_061904345.1.
- ATP [cytosol] + H2O [cytosol] + Phosphatidylglycerol (ditetradecanoyl, n-C14:0) [cytosol] => ADP [cytosol] + H+ [cytosol] + Phosphate [cytosol] + Phosphatidylglycerol (ditetradecanoyl, n-C14:0) [periplasm]. Phosphatidylglycerol transport via ABC system (n-C14:0, periplasm), encoded by WP_043217183.1 or WP_061904345.1.
- ATP [cytosol] + H2O [cytosol] + Phosphatidylglycerol (ditetradec-7-enoyl, n-C14:1) [cytosol] => ADP [cytosol] + H+ [cytosol] + Phosphate [cytosol] + Phosphatidylglycerol (ditetradec-7-enoyl, n-C14:1) [periplasm]. Phosphatidylglycerol transport via ABC system (n-C14:1, periplasm), encoded by WP_043217183.1 or WP_061904345.1.
- ATP [cytosol] + H2O [cytosol] + Phosphatidylglycerol (dihexadecanoyl, n-C16:0) [cytosol] => ADP [cytosol] + H+ [cytosol] + Phosphate [cytosol] + Phosphatidylglycerol (dihexadecanoyl, n-C16:0) [periplasm]. Phosphatidylglycerol transport via ABC system (n-C16:0, periplasm), encoded by WP_043217183.1 or WP_061904345.1.
- ATP [cytosol] + H2O [cytosol] + Phosphatidylglycerol (dihexadec-9-enoyl, n-C16:1) [cytosol] => ADP [cytosol] + H+ [cytosol] + Phosphate [cytosol] + Phosphatidylglycerol (dihexadec-9-enoyl, n-C16:1) [periplasm]. Phosphatidylglycerol transport via ABC system (n-C16:1, periplasm), encoded by WP_043217183.1 or WP_061904345.1.
- ATP [cytosol] + H2O [cytosol] + Phosphatidylglycerol (dioctadecanoyl, n-C18:0) [cytosol] => ADP [cytosol] + H+ [cytosol] + Phosphate [cytosol] + Phosphatidylglycerol (dioctadecanoyl, n-C18:0) [periplasm]. Phosphatidylglycerol transport via ABC system (n-C18:0, periplasm), encoded by WP_043217183.1 or WP_061904345.1.
- ATP [cytosol] + H2O [cytosol] + Phosphatidylglycerol (dioctadec-11-enoyl, n-C18:1) [cytosol] => ADP [cytosol] + H+ [cytosol] + Phosphate [cytosol] + Phosphatidylglycerol (dioctadec-11-enoyl, n-C18:1) [periplasm]. Phosphatidylglycerol transport via ABC system (n-C18:1, periplasm), encoded by WP_043217183.1 or WP_061904345.1.
- ATP [cytosol] + H2O [cytosol] + Phosphatidylglycerophosphate (didodecanoyl, n-C12:0) [cytosol] => ADP [cytosol] + H+ [cytosol] + Phosphate [cytosol] + Phosphatidylglycerophosphate (didodecanoyl, n-C12:0) [periplasm]. Phosphatidylglycerophosphate transport via ABC system (n-C12:0, periplasm), encoded by WP_043217183.1 or WP_061903274.1 or WP_061904345.1.
- ATP [cytosol] + H2O [cytosol] + Phosphatidylglycerophosphate (dihexadecanoyl, n-C16:0) [cytosol] => ADP [cytosol] + H+ [cytosol] + Phosphate [cytosol] + Phosphatidylglycerophosphate (dihexadecanoyl, n-C16:0) [periplasm]. Phosphatidylglycerophosphate transport via ABC system (n-C16:0, periplasm), encoded by WP_043217183.1 or WP_061903274.1 or WP_061904345.1.
- ATP [cytosol] + H2O [cytosol] + Phosphatidylglycerophosphate (dihexadec-9-enoyl, n-C16:1) [cytosol] => ADP [cytosol] + H+ [cytosol] + Phosphate [cytosol] + Phosphatidylglycerophosphate (dihexadec-9-enoyl, n-C16:1) [periplasm]. Phosphatidylglycerophosphate transport via ABC system (n-C16:1, periplasm), encoded by WP_043217183.1 or WP_061903274.1 or WP_061904345.1.
- ATP [cytosol] + H2O [cytosol] + Phosphatidylglycerophosphate (dioctadecanoyl, n-C18:0) [cytosol] => ADP [cytosol] + H+ [cytosol] + Phosphate [cytosol] + Phosphatidylglycerophosphate (dioctadecanoyl, n-C18:0) [periplasm]. Phosphatidylglycerophosphate transport via ABC system (n-C18:0, periplasm), encoded by WP_043217183.1 or WP_061903274.1 or WP_061904345.1.
- ATP [cytosol] + H2O [cytosol] + Phosphatidylglycerophosphate (dioctadec-11-enoyl, n-C18:1) [cytosol] => ADP [cytosol] + H+ [cytosol] + Phosphate [cytosol] + Phosphatidylglycerophosphate (dioctadec-11-enoyl, n-C18:1) [periplasm]. Phosphatidylglycerophosphate transport via ABC system (n-C18:1, periplasm), encoded by WP_043217183.1 or WP_061903274.1 or WP_061904345.1.
- H+ [periplasm] + L-Phenylalanine [periplasm] <=> H+ [cytosol] + L-Phenylalanine [cytosol]. L-phenylalanine reversible transport via proton symport (periplasm), encoded by WP_061903692.1 or WP_061904776.1.
- 3 Sodium [periplasm] + Phosphate [periplasm] => 3 Sodium [cytosol] + Phosphate [cytosol]. Phosphate transport in via three Na+ symporter (periplasm), encoded by WP_061902906.1.
- Sodium [periplasm] + Propionate (n-C3:0) [periplasm] => Sodium [cytosol] + Propionate (n-C3:0) [cytosol]. Na+/Propionate symporter (periplasm), encoded by WP_061904052.1.
- ATP [cytosol] + H2O [cytosol] + L-Proline [periplasm] => ADP [cytosol] + H+ [cytosol] + Phosphate [cytosol] + L-Proline [cytosol]. L-proline transport via ABC system (periplasm), encoded by WP_021700287.1 and WP_021700288.1 and WP_021700290.1 and WP_061905187.1.
- H+ [periplasm] + L-Proline [periplasm] <=> H+ [cytosol] + L-Proline [cytosol]. L-proline reversible transport via proton symport (periplasm), encoded by WP_061902715.1.
- ATP [cytosol] + H2O [cytosol] + L-Prolinylglycine [periplasm] => ADP [cytosol] + H+ [cytosol] + Phosphate [cytosol] + L-Prolinylglycine [cytosol]. L-Prolinylglycine (Pro-Gly) transport via ABC system (periplasm), encoded by WP_021701272.1 and WP_061903369.1 and WP_061903370.1 and WP_061903371.1 and WP_061903372.1.
- Sodium [periplasm] + L-Proline [periplasm] => Sodium [cytosol] + L-Proline [cytosol]. Na+/Proline-L symporter (periplasm), encoded by WP_061904052.1.
- ATP [cytosol] + H2O [cytosol] + Putrescine [periplasm] => ADP [cytosol] + H+ [cytosol] + Phosphate [cytosol] + Putrescine [cytosol]. Putrescine transport via ABC system (periplasm) (EC 3.6.3.31), encoded by WP_061903709.1 or (WP_021699090.1 and WP_021699091.1 and WP_021699092.1 and WP_021699093.1) or (WP_021699090.1 and WP_021699091.1 and WP_021699092.1 and WP_061902994.1) or (WP_021701167.1 and WP_061903011.1 and WP_061903590.1 and WP_061903592.1) or (WP_021701167.1 and WP_061903590.1 and WP_061903591.1 and WP_061903592.1) or (WP_021702481.1 and WP_021702482.1 and WP_021702483.1 and WP_061905545.1) or (WP_061902623.1 and WP_061903011.1 and WP_061903012.1 and WP_061903013.1) or (WP_061902623.1 and WP_061903012.1 and WP_061903013.1 and WP_061904950.1) or (WP_061903011.1 and WP_061903012.1 and WP_061903013.1 and WP_082806543.1).
- Ornithine [cytosol] + Putrescine [periplasm] <=> Putrescine [cytosol] + Ornithine [periplasm]. Putrescine/ornithine antiporter (periplasm), encoded by WP_061903576.1.
- Ornithine [cytosol] + L-Arginine [periplasm] <=> L-Arginine [cytosol] + Ornithine [periplasm]. Arginine/ornithine antiporter (periplasm), encoded by WP_061902575.1.
- Agmatine [cytosol] + L-Arginine [periplasm] <=> L-Arginine [cytosol] + Agmatine [periplasm]. Arginine/agmatine antiport (periplasm), encoded by WP_061904151.1.
- L-Arginine [cytosol] + H+ [periplasm] => H+ [cytosol] + L-Arginine [periplasm]. L-arginine transport out via proton antiport (cytoplasm to periplasm), encoded by WP_061903559.1.
- ATP [cytosol] + H2O [cytosol] + L-Arginine [periplasm] => ADP [cytosol] + L-Arginine [cytosol] + H+ [cytosol] + Phosphate [cytosol]. L-arginine transport via ABC system (periplasm) (EC 3.6.3.21), encoded by (WP_021700287.1 and WP_021700288.1 and WP_021700290.1 and WP_061905187.1) or (WP_021700553.1 and WP_061904750.1 and WP_061904752.1 and WP_061904753.1).
- ATP [cytosol] + H2O [cytosol] + Ornithine [periplasm] => ADP [cytosol] + H+ [cytosol] + Ornithine [cytosol] + Phosphate [cytosol]. Ornithine transport via ABC system (periplasm) (EC 3.6.3.21), encoded by WP_021700553.1 and WP_061904750.1 and WP_061904752.1 and WP_061904753.1.
- H+ [periplasm] + Putrescine [periplasm] => H+ [cytosol] + Putrescine [cytosol]. Putrescine transport in via proton symport, encoded by WP_061903576.1.
- ATP [cytosol] + H2O [cytosol] + Salmochelin-S4 [cytosol] => ADP [cytosol] + H+ [cytosol] + Phosphate [cytosol] + Salmochelin-S4 [periplasm]. Salmochelin S4 transport via ABC system periplasm, encoded by WP_061902547.1.
- H+ [periplasm] + L-Serine [periplasm] <=> H+ [cytosol] + L-Serine [cytosol]. L-serine reversible transport via proton symport (periplasm), no gene assigned.
- Sodium [periplasm] + L-Serine [periplasm] => Sodium [cytosol] + L-Serine [cytosol]. L-serine via sodium symport (periplasm), encoded by WP_061903940.1.
- 2 H+ [periplasm] + Succinate [periplasm] => 2 H+ [cytosol] + Succinate [cytosol]. Succinate transport via proton symport (2 H) (periplasm), encoded by WP_021702907.1.
- D-tartrate [periplasm] <=> D-tartrate [cytosol]. D Tartrate facilitated transport periplasm, no gene assigned.
- ATP [cytosol] + H2O [cytosol] + Taurine [periplasm] => ADP [cytosol] + H+ [cytosol] + Phosphate [cytosol] + Taurine [cytosol]. Taurine transport via ABC system (periplasm) (EC 3.6.3.36), encoded by (WP_061902977.1 and WP_061902979.1 and WP_061902980.1) or (WP_061903709.1 and WP_061903710.1 and WP_061903712.1).
- H+ [periplasm] + L-Tryptophan [periplasm] <=> H+ [cytosol] + L-Tryptophan [cytosol]. L-tryptophan reversible transport via proton symport (periplasm), encoded by WP_061903692.1.
- H+ [periplasm] + L-Tyrosine [periplasm] <=> H+ [cytosol] + L-Tyrosine [cytosol]. L-tyrosine reversible transport via proton symport (periplasm), encoded by WP_061903692.1 or WP_061904776.1.
- Urea [periplasm] <=> Urea [cytosol]. Urea transport via facilitate diffusion (periplasm), no gene assigned.
- H+ [periplasm] + Uridine [periplasm] <=> H+ [cytosol] + Uridine [cytosol]. Uridine transport in via proton symport (periplasm), no gene assigned.
- ATP [cytosol] + H2O [cytosol] + L-Valine [periplasm] => ADP [cytosol] + H+ [cytosol] + Phosphate [cytosol] + L-Valine [cytosol]. L-valine transport via ABC system (periplasm), encoded by (WP_021700287.1 and WP_021700288.1 and WP_021700290.1 and WP_061905187.1) or (WP_021701723.1 and WP_021701724.1 and WP_021701726.1 and WP_061903941.1 and WP_061903942.1).
- H+ [periplasm] + L-Valine [periplasm] <=> H+ [cytosol] + L-Valine [cytosol]. L-valine reversible transport via proton symport (periplasm), encoded by WP_061904350.1.
- L-Arabinose [periplasm] + H+ [periplasm] <=> L-Arabinose [cytosol] + H+ [cytosol]. L-arabinose transport via proton symport (periplasm), no gene assigned.
- L-Arabinose [cytosol] + H+ [periplasm] => H+ [cytosol] + L-Arabinose [periplasm]. L-arabinose transport via proton antiport (periplasm), encoded by WP_061903674.1.
- 1,5-Diaminopentane [cytosol] + H+ [periplasm] + L-Lysine [periplasm] => H+ [cytosol] + L-Lysine [cytosol] + 1,5-Diaminopentane [periplasm]. Lysine/Cadaverine antiporter (periplasm), encoded by WP_061905177.1.
- L-Lysine [cytosol] + H+ [periplasm] => H+ [cytosol] + L-Lysine [periplasm]. L-lysine transport out via proton antiport (cytoplasm to periplasm), encoded by WP_061903559.1 or WP_061904914.1.
- ATP [cytosol] + H2O [cytosol] + L-Lysine [periplasm] => ADP [cytosol] + H+ [cytosol] + L-Lysine [cytosol] + Phosphate [cytosol]. L-lysine transport via ABC system (periplasm) (EC 3.6.3.21), encoded by (WP_021699957.1 and WP_021699960.1 and WP_061902570.1 and WP_061902571.1) or (WP_021700553.1 and WP_061904750.1 and WP_061904752.1 and WP_061904753.1).
- H+ [periplasm] + L-Lysine [periplasm] => H+ [cytosol] + L-Lysine [cytosol]. L-lysine transport in via proton symport (periplasm), encoded by WP_082806401.1.
- D-Carnitine [periplasm] + H+ [periplasm] <=> D-Carnitine [cytosol] + H+ [cytosol]. D-carnitine outward transport (H+ antiport), encoded by WP_061902715.1.
- D-Carnitine [cytosol] + L-Carnitine [periplasm] => L-Carnitine [cytosol] + D-Carnitine [periplasm]. L-carnitine/D-carnitine antiporter (periplasm), no gene assigned.
- H+ [periplasm] + D Arabinose [periplasm] => H+ [cytosol] + D Arabinose [cytosol]. D-arabinose transport via proton symport (periplasm), encoded by WP_061903480.1.
- H+ [periplasm] + D Arabinose [cytosol] => H+ [cytosol] + D Arabinose [periplasm]. D-arabinose transport via proton antiport (periplasm), encoded by WP_061903674.1.
- H+ [cytosol] + Indole [cytosol] => H+ [periplasm] + Indole [periplasm]. Indole transport via proton symport, irreversible (periplasm), encoded by WP_021701073.1 or (WP_021701073.1 and WP_061905432.1) or (WP_021701042.1 and WP_021701073.1 and WP_061905432.1).
- H+ [periplasm] + Indole [periplasm] <=> H+ [cytosol] + Indole [cytosol]. Indole transport via proton symport, reversible (periplasm), no gene assigned.
- Lactose [cytosol] + H+ [periplasm] => H+ [cytosol] + Lactose [periplasm]. Lactose transport via proton aniport (periplasm), encoded by WP_061903674.1.
- H+ [periplasm] + Lactose [periplasm] <=> H+ [cytosol] + Lactose [cytosol]. Lactose transport via proton symport (periplasm), no gene assigned.
- H+ [periplasm] + Melibiose [periplasm] => H+ [cytosol] + Melibiose [cytosol]. Melibiose transport in via symport (periplasm), no gene assigned.
- Melibiose [cytosol] + H+ [periplasm] => H+ [cytosol] + Melibiose [periplasm]. Melibiose transport in via antiport (periplasm), encoded by WP_061903674.1.
- ATP [cytosol] + H2O [cytosol] + Spermidine [periplasm] => ADP [cytosol] + H+ [cytosol] + Phosphate [cytosol] + Spermidine [cytosol]. Spermidine transport via ABC system (periplasm) (EC 3.6.3.31), encoded by (WP_021701167.1 and WP_061903011.1 and WP_061903590.1 and WP_061903592.1) or (WP_021701167.1 and WP_061903590.1 and WP_061903591.1 and WP_061903592.1) or (WP_021702481.1 and WP_021702482.1 and WP_021702483.1 and WP_061905545.1) or (WP_061902623.1 and WP_061903011.1 and WP_061903012.1 and WP_061903013.1) or (WP_061902623.1 and WP_061903012.1 and WP_061903013.1 and WP_061904950.1) or (WP_061903011.1 and WP_061903012.1 and WP_061903013.1 and WP_082806543.1).
- Spermidine [cytosol] + H+ [periplasm] => H+ [cytosol] + Spermidine [periplasm]. Spermidine transport out via proton antiport (periplasm), encoded by WP_021701781.1 or (WP_021701781.1 and WP_061904959.1).
- ATP [cytosol] + H2O [cytosol] + L-Threonine [periplasm] => ADP [cytosol] + H+ [cytosol] + Phosphate [cytosol] + L-Threonine [cytosol]. L-threonine transport via ABC system (periplasm), encoded by WP_021701723.1 and WP_021701724.1 and WP_021701726.1 and WP_061903941.1 and WP_061903942.1.
- L-Threonine [cytosol] + H+ [periplasm] => H+ [cytosol] + L-Threonine [periplasm]. L-threonine efflux transport via proton antiport (periplasm), encoded by WP_061903651.1 or WP_061904347.1.
- Sodium [periplasm] + L-Threonine [periplasm] => Sodium [cytosol] + L-Threonine [cytosol]. L-threonine  via sodium symport (periplasm), encoded by WP_061903940.1.